One subsystem of Gluconobacter oxydans 621H SEED model (ModelSEED/ProjectNotebooks), a genome-scale metabolic model of Gluconobacter oxydans 621H: 4 reactions and 4 genes.

- 2-Oxoglutarate + L-Aspartate <-> L-Glutamate + Oxaloacetate in the cytosol. L-Aspartate:2-oxoglutarate aminotransferase (EC 2.6.1.1), encoded by peg.1461.
- ATP + NH3 + L-Glutamate -> ADP + Phosphate + L-Glutamine + H+ in the cytosol. L-Glutamate:ammonia ligase (ADP-forming) (EC 6.3.1.2), encoded by peg.1071.
- H2O + L-Glutamine -> NH3 + L-Glutamate in the cytosol. L-Glutamine amidohydrolase (EC 3.5.1.2), encoded by peg.2003.
- L-Glutamate <-> D-Glutamate in the cytosol. L-Glutamate racemase (EC 5.1.1.3), encoded by peg.1934.

Genes: peg.2003, peg.1071, peg.1934, peg.1461

Subsystem: Glutamine, Glutamate, Aspartate and Asparagine Biosynthesis